Lactobacillus paracasei NRIC 1917 (Tjmoutinho/Lactobacillus): Reactions with no subsystem (part 1 of 2)
Organism: Lacticaseibacillus paracasei NRIC 1917
292 reactions and 218 genes.

reaction | equation | compartment | EC | gene rule | PMID
N-Acyl-L-aspartate amidohydrolase | H2O + N-Acyl-L-aspartate ⇌ L-Aspartate + Carboxylic acid | cytosol | 3.5.1.15 | 1435039_._3_._peg_._217 | -
aminopeptidase | H2O + gly-asp-L ⇌ Glycine + L-Aspartate | cytosol | 3.4.13.18 | 1435039_._3_._peg_._1540 or (1435039_._3_._peg_._2310 or 1435039_._3_._peg_._2935) | -
Gly-Phe aminopeptidase | H2O + Gly-Phe ⇌ Glycine + L-Phenylalanine | cytosol | 3.4.11.2 | 1435039_._3_._peg_._1540 or (1435039_._3_._peg_._2310 or 1435039_._3_._peg_._2935) | -
aminopeptidase | H2O + L-alanylglycine ⇌ Glycine + L-Alanine | cytosol | 3.4.13.18 | 1435039_._3_._peg_._1540 or (1435039_._3_._peg_._2310 or 1435039_._3_._peg_._2935) | -
Gly-Try aminopeptidase | H2O + Gly-Tyr ⇌ Glycine + L-Tyrosine | cytosol | 3.4.11.2 | 1435039_._3_._peg_._1540 or (1435039_._3_._peg_._2310 or 1435039_._3_._peg_._2935) | -
aminopeptidase | H2O + Gly-Gln ⇌ Glycine + L-Glutamine | cytosol | 3.4.13.18 | 1435039_._3_._peg_._1540 or (1435039_._3_._peg_._2310 or 1435039_._3_._peg_._2935) | -
Gly-Cys aminopeptidase | H2O + Gly-Cys ⇌ Glycine + L-Cysteine | cytosol | 3.4.11.2 | 1435039_._3_._peg_._1540 or (1435039_._3_._peg_._2310 or 1435039_._3_._peg_._2935) | -
methionyl aminopeptidase | H2O + gly-glu-L ⇌ L-Glutamate + Glycine | cytosol | - | 1435039_._3_._peg_._1540 or (1435039_._3_._peg_._2310 or 1435039_._3_._peg_._2935) | -
10-Formyltetrahydrofolate:L-glutamate ligase (ADP-forming) | ATP + L-Glutamate + 10-Formyltetrahydrofolate → ADP + Phosphate + H+ + 10-Formyl-THF-L-glutamate | cytosol | 6.3.2.12, 6.3.2.17 | 1435039_._3_._peg_._1527 and 1435039_._3_._peg_._1527 | -
methionyl aminopeptidase | H2O + ala-L-glu-L ⇌ L-Glutamate + L-Alanine | cytosol | - | 1435039_._3_._peg_._1540 or (1435039_._3_._peg_._2310 or 1435039_._3_._peg_._2935) | -
4-Hydroxy-L-glutamate:2-oxoglutarate aminotransferase | 2-Oxoglutarate + 4-Hydroxy-L-glutamate ⇌ L-Glutamate + 4-Hydroxy-2-oxoglutarate | cytosol | 2.6.1.23 | 1435039_._3_._peg_._1178 or 1435039_._3_._peg_._2936 | -
ATP:L-glutamate 1-phosphotransferase | ATP + L-Glutamate + H+ ⇌ ADP + L-Glutamyl 1-phosphate | cytosol | 2.7.2.13 | 1435039_._3_._peg_._1741 | -
GramPositiveBiomass auto biomass | 41.2914 ATP + 0.00793966 NAD + 0.00793966 NADP + 0.00793966 CoA + 0.00793966 FAD + 0.00793966 Pyridoxal phosphate + 0.00793966 S-Adenosyl-L-methionine + 0.261005 L-Glutamate + 0.00793966 Heme + 0.00793966 Mn2+ + 0.409331 Glycine + 0.00793966 Zn2+ + 0.267561 L-Alanine + 0.0424026 GTP + 0.323695 L-Lysine + 0.148326 L-Aspartate + 0.00793966 GSH + 0.00793966 Sulfate + 0.193398 L-Arginine + 0.0261242 CTP + 0.261005 L-Glutamine + 0.216753 L-Serine + 0.00793966 TPP + 0.00793966 Cu2+ + 0.113498 L-Methionine + 0.0282247 UTP + 0.00793966 Ca2+ + 0.0544956 L-Tryptophan + 0.176189 L-Phenylalanine + 41.257 H+ + 0.11104 L-Tyrosine + 0.056954 L-Cysteine + 0.00793966 Tetrahydrofolate + 0.00793966 Cl- + 0.34746 L-Leucine + 0.0144423 dATP + 0.00793966 Putrescine + 0.0819482 L-Histidine + 0.161028 L-Proline + 0.148326 L-Asparagine + 0.00793966 Co2+ + 0.307716 L-Valine + 0.186842 L-Threonine + 0.00793966 Calomide + 0.00793966 10-Formyltetrahydrofolate + 0.00793966 K+ + 0.00793966 Riboflavin + 0.0124321 dGTP + 0.00793966 Mg + 0.00793966 Spermidine + 0.270429 L-Isoleucine + 0.00793966 5-Methyltetrahydrofolate + 0.0124321 dCTP + 0.0144423 TTP + 0.00793966 Siroheme + 0.00180606 Bactoprenyl diphosphate + 0.00793966 Fe2+ + 0.00793966 fe3 + 0.00180606 tcam + 0.00793966 ACP + 0.00793966 2-Demethylmenaquinone 8 + 0.00793966 Menaquinone 8 + 0.00858713 phosphatidylethanolamine dioctadecanoyl + 0.00858713 Phosphatidylglycerol dioctadecanoyl + 0.00793966 Ubiquinone-8 + 0.00180606 Peptidoglycan polymer (n subunits) + 0.00180606 glycerol teichoic acid (n=45), linked, unsubstituted + 0.00180606 glycerol teichoic acid (n=45), linked, D-ala substituted + 0.00180606 glycerol teichoic acid (n=45), linked, glucose substituted + 0.00858713 Diisoheptadecanoylphosphatidylethanolamine + 0.00858713 Dianteisoheptadecanoylphosphatidylethanolamine + 0.00858713 Diisoheptadecanoylphosphatidylglycerol + 0.00858713 Dianteisoheptadecanoylphosphatidylglycerol + 0.00180606 Stearoyllipoteichoic acid (n=24), linked, unsubstituted + 0.00180606 Isoheptadecanoyllipoteichoic acid (n=24), linked, unsubstituted + 0.00180606 Anteisoheptadecanoyllipoteichoic acid (n=24), linked, unsubstituted + 0.00180606 Stearoyllipoteichoic acid (n=24), linked, glucose substituted + 0.00180606 Isoheptadecanoyllipoteichoic acid (n=24), linked, glucose substituted + 0.00180606 Anteisoheptadecanoyllipoteichoic acid (n=24), linked, glucose substituted + 0.00180606 Stearoyllipoteichoic acid (n=24), linked, N-acetyl-D-glucosamine + 0.00180606 Isoheptadecanoyllipoteichoic acid (n=24), linked, N-acetyl-D-glucosamine + 0.00180606 Anteisoheptadecanoyllipoteichoic acid (n=24), linked, N-acetyl-D-glucosamine + 0.00180606 Stearoyllipoteichoic acid (n=24), linked, D-alanine substituted + 0.00180606 Isoheptadecanoyllipoteichoic acid (n=24), linked, D-alanine substituted + 0.00180606 Anteisoheptadecanoyllipoteichoic acid (n=24), linked, D-alanine substituted + 0.00858713 Stearoylcardiolipin (B. subtilis) + 0.00858713 Isoheptadecanoylcardiolipin (B. subtilis) + 0.00858713 Anteisoheptadecanoylcardiolipin (B. subtilis) + Protein biosynthesis + DNA replication + RNA transcription → 45.354 H2O + 41.257 ADP + 41.2491 Phosphate + 0.184895 PPi + 0.00793966 Dimethylbenzimidazole + 0.00793966 Cobinamide + Biomass + 0.00793966 apo-ACP + 0.00722423 Peptidoglycan polymer (n-1 subunits) | cytosol | - | - | -
Peptidoglycan subunit synthesis | Undecaprenyl-diphospho-N-acetylmuramoyl--N-acetylglucosamine-L-ala-D-glu-meso-2-6-diaminopimeloyl-D-ala-D-ala + Peptidoglycan polymer (n-1 subunits) ⇌ Bactoprenyl diphosphate + Peptidoglycan polymer (n subunits) | cytosol | - | 1435039_._3_._peg_._1173 or 1435039_._3_._peg_._2226 or 1435039_._3_._peg_._2473 | -
Teichoic acid (unsubstituted) export | Prenol-45n teichoic acid + Peptidoglycan polymer (n-1 subunits) → H+ + Undecaprenylphosphate + glycerol teichoic acid (n=45), linked, unsubstituted | cytosol | 3.6.3.40 | - | -
Teichoic acid (D-alanine substituted) export | Prenol-45n teichoic acid-alanine substituted + Peptidoglycan polymer (n-1 subunits) → H+ + Undecaprenylphosphate + glycerol teichoic acid (n=45), linked, D-ala substituted | cytosol | 3.6.3.40 | - | -
Teichoic acid (glucose substituted) export | Prenol-45n teichoic acid-glucose substituted + Peptidoglycan polymer (n-1 subunits) → H+ + Undecaprenylphosphate + glycerol teichoic acid (n=45), linked, glucose substituted | cytosol | 3.6.3.40 | - | -
methionyl aminopeptidase | H2O + ala-L-Thr-L ⇌ L-Alanine + L-Threonine | cytosol | - | 1435039_._3_._peg_._1540 or (1435039_._3_._peg_._2310 or 1435039_._3_._peg_._2935) | -
aminopeptidase | H2O + Ala-Gln ⇌ L-Alanine + L-Glutamine | cytosol | 3.4.13.18 | 1435039_._3_._peg_._1540 or (1435039_._3_._peg_._2310 or 1435039_._3_._peg_._2935) | -
aminopeptidase | H2O + ala-L-asp-L ⇌ L-Alanine + L-Aspartate | cytosol | 3.4.13.18 | 1435039_._3_._peg_._1540 or (1435039_._3_._peg_._2310 or 1435039_._3_._peg_._2935) | -
aminopeptidase | H2O + Ala-His ⇌ L-Alanine + L-Histidine | cytosol | 3.4.13.18 | 1435039_._3_._peg_._1540 or (1435039_._3_._peg_._2310 or 1435039_._3_._peg_._2935) | -
methionyl aminopeptidase | H2O + H+ + met-L-ala-L ⇌ L-Alanine + L-Methionine | cytosol | - | 1435039_._3_._peg_._1540 or (1435039_._3_._peg_._2310 or 1435039_._3_._peg_._2935) | -
aminopeptidase | H2O + Gly-Met ⇌ Glycine + L-Methionine | cytosol | 3.4.13.18 | 1435039_._3_._peg_._1540 or (1435039_._3_._peg_._2310 or 1435039_._3_._peg_._2935) | -
Gly-Leu aminopeptidase | H2O + Gly-Leu ⇌ Glycine + L-Leucine | cytosol | 3.4.11.2 | 1435039_._3_._peg_._1540 or (1435039_._3_._peg_._2310 or 1435039_._3_._peg_._2935) | -
Glycodeoxycholate amidohydrolase | H2O + Glycodeoxycholate ⇌ Glycine + Deoxycholate | cytosol | 3.5.1.24 | 1435039_._3_._peg_._1569 or 1435039_._3_._peg_._2767 | -
methionyl aminopeptidase | H2O + gly-asn-L ⇌ Glycine + L-Asparagine | cytosol | - | 1435039_._3_._peg_._1540 or (1435039_._3_._peg_._2310 or 1435039_._3_._peg_._2935) | -
Taurodeoxycholate amidohydrolase | H2O + Taurodeoxycholate ⇌ Taurine + Deoxycholate | cytosol | 3.5.1.24 | 1435039_._3_._peg_._1569 or 1435039_._3_._peg_._2767 | -
N(alpha)-Benzyloxycarbonyl-L-leucine urethanehydrolase | H2O + H+ + N(alpha)-Benzyloxycarbonyl-L-leucine ⇌ CO2 + L-Leucine + Phenylcarbinol | cytosol | 3.5.1.64 | 1435039_._3_._peg_._3 | -
L-Histidinol:NAD+ oxidoreductase | H2O + 2 NAD + L-Histidinol ⇌ 2 NADH + 3 H+ + L-Histidine | cytosol | 1.1.1.23 | 1435039_._3_._peg_._1335 | -
thiazole phosphate synthesis | ATP + L-Tyrosine + L-Cysteine + 1-deoxy-D-xylulose5-phosphate → H2O + CO2 + PPi + AMP + L-Alanine + 2 H+ + 4-Methyl-5--2-phosphoethyl-thiazole + 4-Hydroxy-benzylalcohol | cytosol | - | 1435039_._3_._peg_._1407 | -
O-Acylcarnitine acylhydrolase | H2O + O-Acylcarnitine ⇌ Carboxylic acid + H+ + Carnitine | cytosol | 3.1.1.28 | 1435039_._3_._peg_._1814 | -
Acyl-CoA hydrolase | H2O + Acyl-CoA ⇌ CoA + Carboxylic acid + 2 H+ | cytosol | 3.1.2.18, 3.1.2.19, 3.1.2.20 | 1435039_._3_._peg_._864 | -
palmitoyl-lipoteichoic acid synthesis (n=24), linked, glucose substituted | 24 UDP-glucose + Palmitoyllipoteichoic acid (n=24), linked, unsubstituted ⇌ 24 UDP + Palmitoyllipoteichoic acid (n=24), linked, glucose substituted | cytosol | 2.4.1.52 | 1435039_._3_._peg_._1239 or 1435039_._3_._peg_._1240 or 1435039_._3_._peg_._1886 or 1435039_._3_._peg_._1887 | -
FACOAL160(ISO) | ATP + CoA + fa6 → PPi + AMP + fa6coa | cytosol | 6.2.1.3 | 1435039_._3_._peg_._1992 | -
14-methyl-pentadecanoyl-ACP:[acyl-carrier-protein] transferase | CoA + 2 H+ + 14-methyl-pentadecanoyl-ACP ⇌ fa6coa + ACP | cytosol | 2.3.1.0 | 1435039_._3_._peg_._1074 | -
[Acyl-carrier-protein] acetyltransferase | CoA + Myristoyl-ACP ⇌ Myristoyl-CoA + ACP | cytosol | - | 1435039_._3_._peg_._1074 | -
stearyl-ACP:[acyl-carrier-protein] transferase | CoA + H+ + Octodecanoyl-ACP ⇌ strcoa + ACP | cytosol | 2.3.1.3 | 1435039_._3_._peg_._1074 | -
13-methyl-tetra-decanoyl-ACP:[acyl-carrier-protein] transferase | CoA + 2 H+ + 13-methyl-tetra-decanoyl-ACP ⇌ fa3coa + ACP | cytosol | 2.3.1.0 | 1435039_._3_._peg_._1074 | -
2-methylbutanoyl-CoA:[acyl-carrier-protein] transferase | 2-Methylbutyryl-CoA + ACP ⇌ CoA + H+ + 2-methylbutyryl-ACP | cytosol | 2.3.1.0 | 1435039_._3_._peg_._1074 | -
4-methyl-3-oxo-hexanoyl-ACP:malonyl-[acyl-carrier-protein] C-acyltransferase (decarboxylating) | Malonyl-acyl-carrierprotein- + 2-methylbutyryl-ACP → CO2 + ACP + 4-methyl-3-oxo-hexanoyl-ACP | cytosol | 2.3.1.0 | 1435039_._3_._peg_._1072 and 1435039_._3_._peg_._1077 | -
2-methylpropionyl-CoA:[acyl-carrier-protein] transferase | Isobutyryl-CoA + ACP ⇌ CoA + H+ + isobutyryl-ACP | cytosol | 2.3.1.0 | 1435039_._3_._peg_._1074 | -
2-methylpropionyl-ACP:malonyl-[acyl-carrier-protein] C-acyltransferase (decarboxylating) | Malonyl-acyl-carrierprotein- + isobutyryl-ACP → CO2 + ACP + 4-methyl-3-oxo-pentanoyl-ACP | cytosol | 2.3.1.0 | 1435039_._3_._peg_._1072 and 1435039_._3_._peg_._1077 | -
14-methyl-hexa-decanoyl-ACP:[acyl-carrier-protein] transferase | CoA + 2 H+ + 14-methyl-hexa-decanoyl-ACP ⇌ fa12coa + ACP | cytosol | 2.3.1.0 | 1435039_._3_._peg_._1074 | -
anteisoheptadecanoyl-glycerol-3-phosphate O-acyltransferase | Glycerol-3-phosphate + fa12coa → CoA + 1-anteisoheptadecanoyl-sn-glycerol 3-phosphate | cytosol | 2.3.1.15 | - | -
anteisoheptadecanoyl-1-acylglycerol-3-phosphate O-acyltransferase | fa12coa + 1-anteisoheptadecanoyl-sn-glycerol 3-phosphate → CoA + H+ + 1,2-dianteisoheptadecanoyl-sn-glycerol 3-phosphate | cytosol | 2.3.1.51 | - | -
anteisoheptadecanoyl-Diacylglycerol kinase | ATP + 1,2-Dianteisoheptadecanoyl-sn-glycerol ⇌ ADP + 1,2-dianteisoheptadecanoyl-sn-glycerol 3-phosphate | cytosol | 2.7.1.107 | 1435039_._3_._peg_._1204 | -
anteisoheptadecanoyl-phosphatidate cytidylyltransferase | CTP + 1,2-dianteisoheptadecanoyl-sn-glycerol 3-phosphate ⇌ PPi + H+ + CDP-1,2-dianteisoheptadecanoylglycerol | cytosol | 2.7.7.41 | 1435039_._3_._peg_._33 | -
anteisoheptadecanoyl-CDPdiacylglycerol:sn-glycerol-3-phosphate 3-phosphatidyltransferase | Glycerol-3-phosphate + CDP-1,2-dianteisoheptadecanoylglycerol ⇌ CMP + Dianteisoheptadecanoylphosphatidylglycerophosphate | cytosol | 2.7.8.5 | 1435039_._3_._peg_._1827 | -
anteisoheptadecanoyl-Phosphatidylglycerophosphate phosphohydrolase | H2O + Dianteisoheptadecanoylphosphatidylglycerophosphate → Phosphate + H+ + Dianteisoheptadecanoylphosphatidylglycerol | cytosol | 3.1.3.27 | - | -
anteisoheptadecanoyl-cardiolipin synthase | 2 Dianteisoheptadecanoylphosphatidylglycerol → Glycerol + Anteisoheptadecanoylcardiolipin (B. subtilis) | cytosol | - | - | -
Glycerophosphodiester phosphodiesterase (Glycerophosphoglycerol) | H2O + Glycerophosphoglycerol ⇌ H+ + Glycerol-3-phosphate + Glycerol | cytosol | 3.1.4.46 | 1435039_._3_._peg_._2218 or 1435039_._3_._peg_._224 or 1435039_._3_._peg_._2477 | -
isopentadecanoyl-CDPdiacylglycerol:sn-glycerol-3-phosphate 3-phosphatidyltransferase | Glycerol-3-phosphate + CDP-1,2-diisopentadecanoylglycerol ⇌ CMP + Diisopentadecanoylphosphatidylglycerophosphate | cytosol | 2.7.8.5 | 1435039_._3_._peg_._1827 | -
anteisopentadecanoyl-CDPdiacylglycerol:sn-glycerol-3-phosphate 3-phosphatidyltransferase | Glycerol-3-phosphate + CDP-1,2-dianteisopentadecanoylglycerol ⇌ CMP + Dianteisopentadecanoylphosphatidylglycerophosphate | cytosol | 2.7.8.5 | 1435039_._3_._peg_._1827 | -
Phosphatidylglycerol synthase (n-C16:0) | Glycerol-3-phosphate + CDP-1,2-dihexadecanoylglycerol ⇌ CMP + Phosphatidylglycerophosphate dihexadecanoyl | cytosol | 2.7.8.5 | 1435039_._3_._peg_._1827 | -
Phosphatidylglycerol synthase (n-C18:1) | Glycerol-3-phosphate + CDP-1,2-dioctadec-11-enoylglycerol ⇌ CMP + Phosphatidylglycerophosphate dioctadec-11-enoyl | cytosol | 2.7.8.5 | 1435039_._3_._peg_._1827 | -
isohexadecanoyl-CDPdiacylglycerol:sn-glycerol-3-phosphate 3-phosphatidyltransferase | Glycerol-3-phosphate + CDP-1,2-diisohexadecanoylglycerol ⇌ CMP + Diisohexadecanoylphosphatidylglycerophosphate | cytosol | 2.7.8.5 | 1435039_._3_._peg_._1827 | -
glycerol-3-phosphate dehydrogenase (menaquinone-8) | Glycerol-3-phosphate + Menaquinone 8 → Glycerone-phosphate + Menaquinol 8 | cytosol | 1.1.99.5 | 1435039_._3_._peg_._2609 | -
Phosphatidylglycerol synthase (n-C18:0) | Glycerol-3-phosphate + CDP-1,2-dioctadecanoylglycerol ⇌ CMP + Phosphatidylglycerophosphate dioctadecanoyl | cytosol | 2.7.8.5 | 1435039_._3_._peg_._1827 | -
Phosphatidylglycerol synthase (n-C14:1) | Glycerol-3-phosphate + CDP-1,2-ditetradec-7-enoylglycerol ⇌ CMP + Phosphatidylglycerophosphate ditetradec-7-enoyl | cytosol | 2.7.8.5 | 1435039_._3_._peg_._1827 | -
Phosphatidylglycerol synthase (n-C14:0) | Glycerol-3-phosphate + CDP-1,2-ditetradecanoylglycerol ⇌ CMP + Phosphatidylglycerophosphate ditetradecanoyl | cytosol | 2.7.8.5 | 1435039_._3_._peg_._1827 | -
isoheptadecanoyl-CDPdiacylglycerol:sn-glycerol-3-phosphate 3-phosphatidyltransferase | Glycerol-3-phosphate + CDP-1,2-diisoheptadecanoylglycerol ⇌ CMP + Diisoheptadecanoylphosphatidylglycerophosphate | cytosol | 2.7.8.5 | 1435039_._3_._peg_._1827 | -
isoheptadecanoyl-Phosphatidylglycerophosphate phosphohydrolase | H2O + Diisoheptadecanoylphosphatidylglycerophosphate → Phosphate + H+ + Diisoheptadecanoylphosphatidylglycerol | cytosol | 3.1.3.27 | - | -
isoheptadecanoyl-cardiolipin synthase | 2 Diisoheptadecanoylphosphatidylglycerol → Glycerol + Isoheptadecanoylcardiolipin (B. subtilis) | cytosol | - | - | -
isotetradecanoyl-CDPdiacylglycerol:sn-glycerol-3-phosphate 3-phosphatidyltransferase | Glycerol-3-phosphate + CDP-1,2-diisotetradecanoylglycerol ⇌ CMP + Diisotetradecanoylphosphatidylglycerophosphate | cytosol | 2.7.8.5 | 1435039_._3_._peg_._1827 | -
Phosphatidylglycerol synthase (n-C12:0) | Glycerol-3-phosphate + CDP-1,2-didodecanoylglycerol ⇌ CMP + Phosphatidylglycerophosphate didodecanoyl | cytosol | 2.7.8.5 | 1435039_._3_._peg_._1827 | -
Phosphatidylglycerol synthase (n-C16:1) | Glycerol-3-phosphate + CDP-1,2-dihexadec-9-enoylglycerol ⇌ CMP + Phosphatidylglycerophosphate dihexadec-9-enoyl | cytosol | 2.7.8.5 | 1435039_._3_._peg_._1827 | -
Lysophospholipase L2 (2-acylglycerophosphotidate, n-C18:0) | 2 H+ + Glycerol-3-phosphate + ocdca → H2O + 2-octadecanoyl-sn-glycerol 3-phosphate | cytosol | 3.1.1.5 | - | -
Phospholipase A1 (phosphatidate, n-C18:0) (periplasm) | H+ + ocdca + 2-octadecanoyl-sn-glycerol 3-phosphate → H2O + 1,2-dioctadecanoyl-sn-glycerol 3-phosphate | cytosol | 3.1.1.32 | - | -
CDP-diacylglycerol synthetase (n-C18:0) | CTP + 1,2-dioctadecanoyl-sn-glycerol 3-phosphate ⇌ PPi + H+ + CDP-1,2-dioctadecanoylglycerol | cytosol | 2.7.7.41 | 1435039_._3_._peg_._33 | -
diacylglycerol kinase (n-C18:0) | ATP + 1,2-Diacyl-sn-glycerol dioctadecanoyl ⇌ ADP + 1,2-dioctadecanoyl-sn-glycerol 3-phosphate | cytosol | 2.7.1.107 | 1435039_._3_._peg_._1204 | -
isoheptadecanoyl-glycerol-3-phosphate O-acyltransferase | Glycerol-3-phosphate + fa11coa → CoA + 1-isoheptadecanoyl-sn-glycerol 3-phosphate | cytosol | 2.3.1.15 | - | -
isoheptadecanoyl-1-acylglycerol-3-phosphate O-acyltransferase | fa11coa + 1-isoheptadecanoyl-sn-glycerol 3-phosphate → CoA + H+ + 1,2-diisoheptadecanoyl-sn-glycerol 3-phosphate | cytosol | 2.3.1.51 | - | -
isoheptadecanoyl-Diacylglycerol kinase | ATP + 1,2-Diisoheptadecanoyl-sn-glycerol ⇌ ADP + 1,2-diisoheptadecanoyl-sn-glycerol 3-phosphate | cytosol | 2.7.1.107 | 1435039_._3_._peg_._1204 | -
isoheptadecanoyl-phosphatidate cytidylyltransferase | CTP + 1,2-diisoheptadecanoyl-sn-glycerol 3-phosphate ⇌ PPi + H+ + CDP-1,2-diisoheptadecanoylglycerol | cytosol | 2.7.7.41 | 1435039_._3_._peg_._33 | -
isoheptadecanoyl-CDPdiacylglycerol-serine O-phosphatidyltransferase | L-Serine + CDP-1,2-diisoheptadecanoylglycerol → CMP + 2 H+ + Diisoheptadecanoylphosphatidylserine | cytosol | 2.7.8.8 | - | -
isoheptadecanoyl-phosphatidylserine decarboxylase | 2 H+ + Diisoheptadecanoylphosphatidylserine → CO2 + Diisoheptadecanoylphosphatidylethanolamine | cytosol | 4.1.1.65 | - | -
anteisoheptadecanoyl-CDPdiacylglycerol-serine O-phosphatidyltransferase | L-Serine + CDP-1,2-dianteisoheptadecanoylglycerol → CMP + 2 H+ + Dianteisoheptadecanoylphosphatidylserine | cytosol | 2.7.8.8 | - | -
anteisoheptadecanoyl-phosphatidylserine decarboxylase | 2 H+ + Dianteisoheptadecanoylphosphatidylserine → CO2 + Dianteisoheptadecanoylphosphatidylethanolamine | cytosol | 4.1.1.65 | - | -
12-methyl-tetra-decanoyl-ACP:[acyl-carrier-protein] transferase | CoA + 2 H+ + 12-methyl-tetra-decanoyl-ACP ⇌ fa4coa + ACP | cytosol | 2.3.1.0 | 1435039_._3_._peg_._1074 | -
12-methyl-tridecanoyl-ACP:[acyl-carrier-protein] transferase | CoA + 2 H+ + 12-methyl-tridecanoyl-ACP ⇌ fa1coa + ACP | cytosol | 2.3.1.0 | 1435039_._3_._peg_._1074 | -
15-methyl-hexa-decanoyl-ACP:[acyl-carrier-protein] transferase | CoA + 2 H+ + 15-methyl-hexa-decanoyl-ACP ⇌ fa11coa + ACP | cytosol | 2.3.1.0 | 1435039_._3_._peg_._1074 | -
3-methylbutanoyl-CoA:[acyl-carrier-protein] transferase | Isovaleryl-CoA + ACP ⇌ CoA + H+ + isovaleryl-ACP | cytosol | 2.3.1.0 | 1435039_._3_._peg_._1074 | -
3-methylbutanoyl-ACP:malonyl-[acyl-carrier-protein] C-acyltransferase (decarboxylating) | Malonyl-acyl-carrierprotein- + isovaleryl-ACP → CO2 + ACP + 5-methyl-3-oxo-hexanoyl-ACP | cytosol | 2.3.1.0 | 1435039_._3_._peg_._1072 and 1435039_._3_._peg_._1077 | -
5-methyl-3-oxo-hexanoyl-ACP:NADP+ oxidoreductase | NADPH + H+ + 5-methyl-3-oxo-hexanoyl-ACP → NADP + 5-methyl-3-hydroxy-hexanoyl-ACP | cytosol | 1.1.1.0 | - | -
5-methyl-3-hydroxy-hexanoyl-ACP hydro-lyase | 5-methyl-3-hydroxy-hexanoyl-ACP → H2O + 5-methyl-trans-hex-2-enoyl-ACP | cytosol | 4.2.1.0 | - | -
5-methyl-trans-hex-2-enoyl-ACP:NADP+ oxidoreductase (A-specific) | NADPH + H+ + 5-methyl-trans-hex-2-enoyl-ACP → NADP + 5-methyl-hexanoyl-ACP | cytosol | 1.3.1.0 | - | -
5-methyl-hexanoyl-ACP:malonyl-[acyl-carrier-protein] C-acyltransferase (decarboxylating) | Malonyl-acyl-carrierprotein- + 5-methyl-hexanoyl-ACP → CO2 + ACP + 7-methyl-3-oxo-octanoyl-ACP | cytosol | 2.3.1.0 | 1435039_._3_._peg_._1072 and 1435039_._3_._peg_._1077 | -
7-methyl-3-oxo-octanoyl-ACP:NADP+ oxidoreductase | NADPH + H+ + 7-methyl-3-oxo-octanoyl-ACP → NADP + 7-methyl-3-hydroxy-octanoyl-ACP | cytosol | 1.1.1.0 | - | -
7-methyl-3-hydroxy-octanoyl-ACP hydro-lyase | 7-methyl-3-hydroxy-octanoyl-ACP → H2O + 7-methyl-trans-oct-2-enoyl-ACP | cytosol | 4.2.1.0 | - | -
7-methyl-trans-oct-2-enoyl-ACP:NADP+ oxidoreductase (A-specific) | NADPH + H+ + 7-methyl-trans-oct-2-enoyl-ACP → NADP + 7-methyl-octanoyl-ACP | cytosol | 1.3.1.0 | - | -
7-methyl-octanoyl-ACP:malonyl-[acyl-carrier-protein] C-acyltransferase (decarboxylating) | Malonyl-acyl-carrierprotein- + 7-methyl-octanoyl-ACP → CO2 + ACP + 9-methyl-3-oxo-decanoyl-ACP | cytosol | 2.3.1.0 | 1435039_._3_._peg_._1072 and 1435039_._3_._peg_._1077 | -
9-methyl-3-oxo-decanoyl-ACP:NADP+ oxidoreductase | NADPH + H+ + 9-methyl-3-oxo-decanoyl-ACP → NADP + 9-methyl-3-hydroxy-decanoyl-ACP | cytosol | 1.1.1.0 | - | -
9-methyl-3-hydroxy-decanoyl-ACP hydro-lyase | 9-methyl-3-hydroxy-decanoyl-ACP → H2O + 9-methyl-trans-dec-2-enoyl-ACP | cytosol | 4.2.1.0 | - | -
9-methyl-trans-dec-2-enoyl-ACP:NADP+ oxidoreductase (A-specific) | NADPH + H+ + 9-methyl-trans-dec-2-enoyl-ACP → NADP + 9-methyl-decanoyl-ACP | cytosol | 1.3.1.0 | - | -
9-methyl-decanoyl-ACP:malonyl-[acyl-carrier-protein] C-acyltransferase (decarboxylating) | Malonyl-acyl-carrierprotein- + 9-methyl-decanoyl-ACP → CO2 + ACP + 11-methyl-3-oxo-dodecanoyl-ACP | cytosol | 2.3.1.0 | 1435039_._3_._peg_._1072 and 1435039_._3_._peg_._1077 | -
11-methyl-3-oxo-dodecanoyl-ACP:NADP+ oxidoreductase | NADPH + H+ + 11-methyl-3-oxo-dodecanoyl-ACP → NADP + 11-methyl-3-hydroxy-dodecanoyl-ACP | cytosol | 1.1.1.0 | - | -
11-methyl-3-hydroxy-dodecanoyl-ACP hydro-lyase | 11-methyl-3-hydroxy-dodecanoyl-ACP → H2O + 11-methyl-trans-dodec-2-enoyl-ACP | cytosol | 4.2.1.0 | - | -
11-methyl-trans-dodec-2-enoyl-ACP:NADP+ oxidoreductase (A-specific) | NADPH + H+ + 11-methyl-trans-dodec-2-enoyl-ACP → NADP + 11-methyl-dodecanoyl-ACP | cytosol | 1.3.1.0 | - | -
11-methyl-dodecanoyl-ACP:malonyl-[acyl-carrier-protein] C-acyltransferase (decarboxylating) | Malonyl-acyl-carrierprotein- + 11-methyl-dodecanoyl-ACP → CO2 + ACP + 13-methyl-3-oxo-tetra-decanoyl-ACP | cytosol | 2.3.1.0 | 1435039_._3_._peg_._1072 and 1435039_._3_._peg_._1077 | -
13-methyl-3-oxo-tetra-decanoyl-ACP:NADP+ oxidoreductase | NADPH + H+ + 13-methyl-3-oxo-tetra-decanoyl-ACP → NADP + 13-methyl-3-hydroxy-tetra-decanoyl-ACP | cytosol | 1.1.1.0 | - | -
13-methyl-3-hydroxy-tetra-decanoyl-ACP hydro-lyase | 13-methyl-3-hydroxy-tetra-decanoyl-ACP → H2O + 13-methyl-trans-tetra-dec-2-enoyl-ACP | cytosol | 4.2.1.0 | - | -
13-methyl-trans-tetra-dec-2-enoyl-ACP:NADP+ oxidoreductase (A-specific) | NADPH + H+ + 13-methyl-trans-tetra-dec-2-enoyl-ACP → NADP + 13-methyl-tetra-decanoyl-ACP | cytosol | 1.3.1.0 | - | -
13-methyl-tetra-decanoyl-ACP:malonyl-[acyl-carrier-protein] C-acyltransferase (decarboxylating) | Malonyl-acyl-carrierprotein- + 13-methyl-tetra-decanoyl-ACP → CO2 + ACP + 15-methyl-3-oxo-hexa-decanoyl-ACP | cytosol | 2.3.1.0 | 1435039_._3_._peg_._1072 and 1435039_._3_._peg_._1077 | -
15-methyl-3-oxo-hexa-decanoyl-ACP:NADP+ oxidoreductase | NADPH + H+ + 15-methyl-3-oxo-hexa-decanoyl-ACP → NADP + 15-methyl-3-hydroxy-hexa-decanoyl-ACP | cytosol | 1.1.1.0 | - | -
15-methyl-3-hydroxy-hexa-decanoyl-ACP hydro-lyase | 15-methyl-3-hydroxy-hexa-decanoyl-ACP → H2O + 15-methyl-trans-hexa-dec-2-enoyl-ACP | cytosol | 4.2.1.0 | - | -
15-methyl-trans-hexa-dec-2-enoyl-ACP:NADP+ oxidoreductase (A-specific) | NADPH + H+ + 15-methyl-trans-hexa-dec-2-enoyl-ACP → NADP + 15-methyl-hexa-decanoyl-ACP | cytosol | 1.3.1.0 | - | -
4-methyl-3-oxo-hexanoyl-ACP:NADP+ oxidoreductase | NADPH + H+ + 4-methyl-3-oxo-hexanoyl-ACP → NADP + 4-methyl-3-hydroxy-hexanoyl-ACP | cytosol | 1.1.1.0 | - | -
4-methyl-3-hydroxy-hexanoyl-ACP hydro-lyase | 4-methyl-3-hydroxy-hexanoyl-ACP → H2O + 4-methyl-trans-hex-2-enoyl-ACP | cytosol | 4.2.1.0 | - | -
4-methyl-trans-hex-2-enoyl-ACP:NADP+ oxidoreductase (A-specific) | NADPH + H+ + 4-methyl-trans-hex-2-enoyl-ACP → NADP + 4-methyl-hexanoyl-ACP | cytosol | 1.3.1.0 | - | -
4-methyl-hexanoyl-ACP:malonyl-[acyl-carrier-protein] C-acyltransferase (decarboxylating) | Malonyl-acyl-carrierprotein- + 4-methyl-hexanoyl-ACP → CO2 + ACP + 6-methyl-3-oxo-octanoyl-ACP | cytosol | 2.3.1.0 | 1435039_._3_._peg_._1072 and 1435039_._3_._peg_._1077 | -
6-methyl-3-oxo-octanoyl-ACP:NADP+ oxidoreductase | NADPH + H+ + 6-methyl-3-oxo-octanoyl-ACP → NADP + 6-methyl-3-hydroxy-octanoyl-ACP | cytosol | 1.1.1.0 | - | -
6-methyl-3-hydroxy-octanoyl-ACP hydro-lyase | 6-methyl-3-hydroxy-octanoyl-ACP → H2O + 6-methyl-trans-oct-2-enoyl-ACP | cytosol | 4.2.1.0 | - | -
6-methyl-trans-oct-2-enoyl-ACP:NADP+ oxidoreductase (A-specific) | NADPH + H+ + 6-methyl-trans-oct-2-enoyl-ACP → NADP + 6-methyl-octanoyl-ACP | cytosol | 1.3.1.0 | - | -
6-methyl-octanoyl-ACP:malonyl-[acyl-carrier-protein] C-acyltransferase (decarboxylating) | Malonyl-acyl-carrierprotein- + 6-methyl-octanoyl-ACP → CO2 + ACP + 8-methyl-3-oxo-decanoyl-ACP | cytosol | 2.3.1.0 | 1435039_._3_._peg_._1072 and 1435039_._3_._peg_._1077 | -
8-methyl-3-oxo-decanoyl-ACP:NADP+ oxidoreductase | NADPH + H+ + 8-methyl-3-oxo-decanoyl-ACP → NADP + 8-methyl-3-hydroxy-decanoyl-ACP | cytosol | 1.1.1.0 | - | -
8-methyl-3-hydroxy-decanoyl-ACP hydro-lyase | 8-methyl-3-hydroxy-decanoyl-ACP → H2O + 8-methyl-trans-dec-2-enoyl-ACP | cytosol | 4.2.1.0 | - | -
8-methyl-trans-dec-2-enoyl-ACP:NADP+ oxidoreductase (A-specific) | NADPH + H+ + 8-methyl-trans-dec-2-enoyl-ACP → NADP + 8-methyl-decanoyl-ACP | cytosol | 1.3.1.0 | - | -
8-methyl-decanoyl-ACP:malonyl-[acyl-carrier-protein] C-acyltransferase (decarboxylating) | Malonyl-acyl-carrierprotein- + 8-methyl-decanoyl-ACP → CO2 + ACP + 10-methyl-3-oxo-dodecanoyl-ACP | cytosol | 2.3.1.0 | 1435039_._3_._peg_._1072 and 1435039_._3_._peg_._1077 | -
10-methyl-3-oxo-dodecanoyl-ACP:NADP+ oxidoreductase | NADPH + H+ + 10-methyl-3-oxo-dodecanoyl-ACP → NADP + 10-methyl-3-hydroxy-dodecanoyl-ACP | cytosol | 1.1.1.0 | - | -
10-methyl-3-hydroxy-dodecanoyl-ACP hydro-lyase | 10-methyl-3-hydroxy-dodecanoyl-ACP → H2O + 10-methyl-trans-dodec-2-enoyl-ACP | cytosol | 4.2.1.0 | - | -
10-methyl-trans-dodec-2-enoyl-ACP:NADP+ oxidoreductase (A-specific) | NADPH + H+ + 10-methyl-trans-dodec-2-enoyl-ACP → NADP + 10-methyl-dodecanoyl-ACP | cytosol | 1.3.1.0 | - | -
10-methyl-dodecanoyl-ACP:malonyl-[acyl-carrier-protein] C-acyltransferase (decarboxylating) | Malonyl-acyl-carrierprotein- + 10-methyl-dodecanoyl-ACP → CO2 + ACP + 12-methyl-3-oxo-tetra-decanoyl-ACP | cytosol | 2.3.1.0 | 1435039_._3_._peg_._1072 and 1435039_._3_._peg_._1077 | -
12-methyl-3-oxo-tetra-decanoyl-ACP:NADP+ oxidoreductase | NADPH + H+ + 12-methyl-3-oxo-tetra-decanoyl-ACP → NADP + 12-methyl-3-hydroxy-tetra-decanoyl-ACP | cytosol | 1.1.1.0 | - | -
12-methyl-3-hydroxy-tetra-decanoyl-ACP hydro-lyase | 12-methyl-3-hydroxy-tetra-decanoyl-ACP → H2O + 12-methyl-trans-tetra-dec-2-enoyl-ACP | cytosol | 4.2.1.0 | - | -
12-methyl-trans-tetra-dec-2-enoyl-ACP:NADP+ oxidoreductase (A-specific) | NADPH + H+ + 12-methyl-trans-tetra-dec-2-enoyl-ACP → NADP + 12-methyl-tetra-decanoyl-ACP | cytosol | 1.3.1.0 | - | -
12-methyl-tetra-decanoyl-ACP:malonyl-[acyl-carrier-protein] C-acyltransferase (decarboxylating) | Malonyl-acyl-carrierprotein- + 12-methyl-tetra-decanoyl-ACP → CO2 + ACP + 14-methyl-3-oxo-hexa-decanoyl-ACP | cytosol | 2.3.1.0 | 1435039_._3_._peg_._1072 and 1435039_._3_._peg_._1077 | -
14-methyl-3-oxo-hexa-decanoyl-ACP:NADP+ oxidoreductase | NADPH + H+ + 14-methyl-3-oxo-hexa-decanoyl-ACP → NADP + 14-methyl-3-hydroxy-hexa-decanoyl-ACP | cytosol | 1.1.1.0 | - | -
14-methyl-3-hydroxy-hexa-decanoyl-ACP hydro-lyase | 14-methyl-3-hydroxy-hexa-decanoyl-ACP → H2O + 14-methyl-trans-hexa-dec-2-enoyl-ACP | cytosol | 4.2.1.0 | - | -
14-methyl-trans-hexa-dec-2-enoyl-ACP:NADP+ oxidoreductase (A-specific) | NADPH + H+ + 14-methyl-trans-hexa-dec-2-enoyl-ACP → NADP + 14-methyl-hexa-decanoyl-ACP | cytosol | 1.3.1.0 | - | -
DNA replication | → DNA replication | cytosol | - | (1435039_._3_._peg_._2082 or 1435039_._3_._peg_._471 or 1435039_._3_._peg_._473) and (1435039_._3_._peg_._2249 or 1435039_._3_._peg_._2388) and 1435039_._3_._peg_._1261 and 1435039_._3_._peg_._1268 and 1435039_._3_._peg_._1269 and 1435039_._3_._peg_._1279 and 1435039_._3_._peg_._1301 and 1435039_._3_._peg_._1310 and 1435039_._3_._peg_._1311 and 1435039_._3_._peg_._1440 and 1435039_._3_._peg_._1660 and 1435039_._3_._peg_._2328 and 1435039_._3_._peg_._2348 and 1435039_._3_._peg_._476 and 1435039_._3_._peg_._477 and 1435039_._3_._peg_._482 and 1435039_._3_._peg_._483 and 1435039_._3_._peg_._910 and 1435039_._3_._peg_._917 | -
ATP:guanidinoethyyl-methyl-phosphate phosphotransferase | ATP + Guanidinoethyl methyl phosphate ⇌ ADP + H+ + N'-Phosphoguanidinoethyl methyl phosphate | cytosol | 2.7.3.7 | 1435039_._3_._peg_._750 | -
ATP:D-ribose-5-phosphate 1-phosphotransferase | ATP + H+ + ribose-5-phosphate ⇌ ADP + Ribose 1,5-bisphosphate | cytosol | 2.7.1.18 | 1435039_._3_._peg_._1608 | -
isopentadecanoyl-lipoteichoic acid synthesis (n=24), linked, glucose substituted | 24 UDP-glucose + Isopentadecanoyllipoteichoic acid (n=24), linked, unsubstituted ⇌ 24 UDP + Isopentadecanoyllipoteichoic acid (n=24), linked, glucose substituted | cytosol | 2.4.1.52 | 1435039_._3_._peg_._1239 or 1435039_._3_._peg_._1240 or 1435039_._3_._peg_._1886 or 1435039_._3_._peg_._1887 | -
rxn03463 | CMP-N-acetylneuraminate + GT1a ⇌ CMP + H+ + GQ1 | cytosol | 2.4.99.8 | 1435039_._3_._peg_._2318 | -
Acylneuraminyl hydrolase | Neu5Ac + GT1b ⇌ H2O + GQ1 | cytosol | 3.2.1.18 | 1435039_._3_._peg_._2572 or 1435039_._3_._peg_._2822 or 1435039_._3_._peg_._2990 | -
Lactose galactohydrolase | H2O + LACT ⇌ D-Glucose + Galactose | cytosol | 3.2.1.108, 3.2.1.23 | 1435039_._3_._peg_._2942 or 1435039_._3_._peg_._2942 | -
Maltodextrin glucosidase (maltopentaose) | H2O + Maltopentaose ⇌ D-Glucose + Maltotetraose | cytosol | - | 1435039_._3_._peg_._1753 or 1435039_._3_._peg_._812 | -
D-Glucose-1-phosphate:D-glucose-1-phosphate 6-phosphotransferase | 2 H+ + 2 Glucose-1-phosphate ⇌ D-Glucose + D-glucose-1,6-biphosphate | cytosol | 2.7.1.41 | 1435039_._3_._peg_._795 or 1435039_._3_._peg_._796 | -
Maltodextrin glucosidase (maltohexaose) | H2O + Maltohexaose ⇌ D-Glucose + Maltopentaose | cytosol | - | 1435039_._3_._peg_._1753 or 1435039_._3_._peg_._812 | -
Maltodextrin glucosidase (maltotetraose) | H2O + Maltotetraose ⇌ D-Glucose + Amylotriose | cytosol | - | 1435039_._3_._peg_._1753 or 1435039_._3_._peg_._812 | -
D-glucose aldose-ketose-isomerase | D-Glucose ⇌ D-Fructose | cytosol | 5.3.1.5 | 1435039_._3_._peg_._1581 | -
Maltodextrin glucosidase (maltoheptaose) | H2O + Maltoheptaose ⇌ D-Glucose + Maltohexaose | cytosol | - | 1435039_._3_._peg_._1753 or 1435039_._3_._peg_._812 | -
beta-glucosidase (methyl-alpha-D-glucoside) | H2O + alpha-Methyl-D-glucoside ⇌ D-Glucose + Methanol | cytosol | 3.2.1.21 | 1435039_._3_._peg_._2572 or 1435039_._3_._peg_._2822 or 1435039_._3_._peg_._2990 | -
beta-glucosidase | H2O + beta-Methylglucoside ⇌ D-Glucose + Methanol | cytosol | 3.2.1.21 | 1435039_._3_._peg_._2572 or 1435039_._3_._peg_._2822 or 1435039_._3_._peg_._2990 | -
Gal-beta1->3GalNAc-beta1->4Gal-beta1->4Glc-beta1->1'Cer galactohydrolase | H2O + GA1 ⇌ Galactose + GA2 | cytosol | 3.2.1.23 | 1435039_._3_._peg_._2942 | -
rxn06752 | H2O + GM2 ⇌ Neu5Ac + GA2 | cytosol | 3.2.1.18 | 1435039_._3_._peg_._2572 or 1435039_._3_._peg_._2822 or 1435039_._3_._peg_._2990 | -
rxn06394 | Neu5Ac + LacCer ⇌ H2O + GM3 | cytosol | 3.2.1.18 | 1435039_._3_._peg_._2572 or 1435039_._3_._peg_._2822 or 1435039_._3_._peg_._2990 | -